One subsystem of Path2Models BMID000000140351, a genome-scale metabolic model of Rhodothermus marinus (strain ATCC 43812 / DSM 4252 / R-10): 2 reactions and 1 gene.
The model assigns no subsystems; reactions are grouped by the KEGG pathway of their KEGG reaction, so a group may be only a fragment of its pathway. Arrows are two-way because the pipeline did not curate directions.

- H(+) + NADH(2-) + 1-naphthaldehyde <-> (1-naphthyl)methanol + NAD(+) in the intracellular. 1-hydroxymethylnaphthalene:NAD+ oxidoreductase (EC 1.1.1.1), encoded by Rmar_0121.
- H(+) + NADH(2-) + 2-naphthaldehyde <-> (2-naphthyl)methanol + NAD(+) in the intracellular. (2-naphthyl)methanol:NAD+ oxidoreductase (EC 1.1.1.1, 1.1.1.90), encoded by Rmar_0121.

Subsystem: Naphthalene degradation